One subsystem of AGORA2 Bacillus thuringiensis IBL 200, a genome-scale metabolic model of Bacillus thuringiensis IBL 200, version 2.01: 21 reactions and 18 genes.

1. Carbamoyl-Phosphate Synthase (Glutamine-Hydrolysing), EC 6.3.5.5
   2 ATP + L-glutamine + H2O + Bicarbonate → 2 ADP + Carbamoyl phosphate + L-glutamate + 2 H+ + phosphate  (cytosol)
   Genes: 527019.3.5016_4.peg or 527019.3.5017_1.peg

2. aspartate carbamoyltransferase, EC 2.1.3.2
   L-aspartate + Carbamoyl phosphate → N-Carbamoyl-L-aspartate + H+ + phosphate  (cytosol)
   Genes: 527019.3.5014_5.peg

3. Dihydroorotase, EC 3.5.2.3
   (S)-dihydroorotate + H2O ⇌ N-Carbamoyl-L-aspartate + H+  (cytosol)
   Genes: 527019.3.5015_6.peg

4. CTP Synthase (Glutamine), EC 6.3.4.2
   ATP + L-glutamine + H2O + UTP → ADP + CTP + L-glutamate + 2 H+ + phosphate  (cytosol)
   Genes: 527019.3.6721_19.peg

5. Orotidine-5-phosphate pyrophosphate phosphoribosyltransferase, EC 2.4.2.10
   Orotate + 5-Phospho-alpha-D-ribose 1-diphosphate → Orotidine 5-phosphate + Diphosphate  (cytosol)
   Genes: 527019.3.5021_13.peg

6. Orotidine-5-Phosphate Decarboxylase, EC 4.1.1.23
   H+ + Orotidine 5-phosphate → CO2 + UMP  (cytosol)
   Genes: 527019.3.5020_14.peg

7. Uridine Kinase (ATP:Uridine), EC 2.7.1.213, 2.7.1.48
   ATP + Uridine → ADP + H+ + UMP  (cytosol)
   Genes: BTHUR0013_RS21495 or (BTHUR0013_RS14290 or BTHUR0013_RS15350 or BTHUR0013_RS14540)

8. cytidine kinase (dCTP:Cytidine), EC 2.7.1.48
   Cytidine + dCTP → CMP + dCDP + H+  (cytosol)
   Genes: BTHUR0013_RS21495

9. cytidine kinase (dUTP:Cytidine), EC 2.7.1.48
   Cytidine + dUTP → CMP + dUDP + H+  (cytosol)
   Genes: BTHUR0013_RS21495

10. cytidine kinase (dATP:Cytidine), EC 2.7.1.48
   Cytidine + dATP → CMP + dADP + H+  (cytosol)
   Genes: BTHUR0013_RS21495

11. cytidine kinase (dGTP:Cytidine), EC 2.7.1.48
   Cytidine + dGTP → CMP + dGDP + H+  (cytosol)
   Genes: BTHUR0013_RS21495

12. cytidine kinase (dTTP:Cytidine), EC 2.7.1.48
   Cytidine + dTTP → CMP + dTDP + H+  (cytosol)
   Genes: BTHUR0013_RS21495

13. uridine kinase (GTP:Uridine), EC 2.7.1.48
   GTP + Uridine → GDP + H+ + UMP  (cytosol)
   Genes: BTHUR0013_RS21495 or (BTHUR0013_RS15350 or BTHUR0013_RS14540 or BTHUR0013_RS14290)

14. uridine kinase (ITP:Uridine), EC 2.7.1.48
   ITP(3-) + Uridine → H+ + IDP(3-) + UMP  (cytosol)
   Genes: BTHUR0013_RS21495 or (BTHUR0013_RS14540 or BTHUR0013_RS15350 or BTHUR0013_RS14290)

15. uridine kinase (UTP:Uridine), EC 2.7.1.48
   Uridine + UTP → H+ + UDP + UMP  (cytosol)
   Genes: BTHUR0013_RS21495

16. uridine kinase (dCTP:Uridine), EC 2.7.1.48
   dCTP + Uridine → dCDP + H+ + UMP  (cytosol)
   Genes: BTHUR0013_RS21495

17. uridine kinase (dUTP:Uridine), EC 2.7.1.48
   dUTP + Uridine → dUDP + H+ + UMP  (cytosol)
   Genes: BTHUR0013_RS21495

18. uridine kinase (dATP:Uridine), EC 2.7.1.48
   dATP + Uridine → dADP + H+ + UMP  (cytosol)
   Genes: BTHUR0013_RS21495

19. uridine kinase (dGTP:Uridine), EC 2.7.1.48
   dGTP + Uridine → dGDP + H+ + UMP  (cytosol)
   Genes: BTHUR0013_RS21495

20. uridine kinase (dTTP:Uridine), EC 2.7.1.48
   dTTP + Uridine → dTDP + H+ + UMP  (cytosol)
   Genes: BTHUR0013_RS21495

21. yUMP synthetase, EC 4.2.1.70
   alpha-D-Ribose 5-phosphate + uracil ⇌ H2O + Pseudouridine 5-phosphate  (cytosol)
   Genes: (BTHUR0013_RS18850 and (BTHUR0013_RS22670 or BTHUR0013_RS02155 or BTHUR0013_RS00665)) or (BTHUR0013_RS06900 and BTHUR0013_RS18430 and BTHUR0013_RS22745 and unknown genes

Genes: 527019.3.5014_5.peg, 527019.3.5016_4.peg, 527019.3.5017_1.peg, 527019.3.6721_19.peg, 527019.3.5015_6.peg, 527019.3.5020_14.peg, 527019.3.5021_13.peg, BTHUR0013_RS21495, BTHUR0013_RS14290, BTHUR0013_RS15350, BTHUR0013_RS14540, BTHUR0013_RS18850, BTHUR0013_RS22670, BTHUR0013_RS02155, BTHUR0013_RS00665, BTHUR0013_RS06900, BTHUR0013_RS18430, BTHUR0013_RS22745

Subsystem: Pyrimidine synthesis